The Consensus Genome-Scale Metabolic Model of Yeast (hongzhonglu/AlphaGEM): Transport [vm, ce]
Organism: Saccharomyces cerevisiae S288C
8 reactions.

1. 1-phosphatidyl-1D-myo-inositol 3,5-bisphosphate (1-16:0, 2-16:1) transport, vacuolar membrane-cell envelope (r_3949)
   1-phosphatidyl-1D-myo-inositol 3,5-bisphosphate (1-16:0, 2-16:1) [vacuolar membrane] <-> 1-phosphatidyl-1D-myo-inositol 3,5-bisphosphate (1-16:0, 2-16:1) [cell envelope]

2. 1-phosphatidyl-1D-myo-inositol 3,5-bisphosphate (1-16:1, 2-16:1) transport, vacuolar membrane-cell envelope (r_3950)
   1-phosphatidyl-1D-myo-inositol 3,5-bisphosphate (1-16:1, 2-16:1) [vacuolar membrane] <-> 1-phosphatidyl-1D-myo-inositol 3,5-bisphosphate (1-16:1, 2-16:1) [cell envelope]

3. 1-phosphatidyl-1D-myo-inositol 3,5-bisphosphate (1-18:0, 2-16:1) transport, vacuolar membrane-cell envelope (r_3951)
   1-phosphatidyl-1D-myo-inositol 3,5-bisphosphate (1-18:0, 2-16:1) [vacuolar membrane] <-> 1-phosphatidyl-1D-myo-inositol 3,5-bisphosphate (1-18:0, 2-16:1) [cell envelope]

4. 1-phosphatidyl-1D-myo-inositol 3,5-bisphosphate (1-18:1, 2-16:1) transport, vacuolar membrane-cell envelope (r_3952)
   1-phosphatidyl-1D-myo-inositol 3,5-bisphosphate (1-18:1, 2-16:1) [vacuolar membrane] <-> 1-phosphatidyl-1D-myo-inositol 3,5-bisphosphate (1-18:1, 2-16:1) [cell envelope]

5. 1-phosphatidyl-1D-myo-inositol 3,5-bisphosphate (1-16:0, 2-18:1) transport, vacuolar membrane-cell envelope (r_3953)
   1-phosphatidyl-1D-myo-inositol 3,5-bisphosphate (1-16:0, 2-18:1) [vacuolar membrane] <-> 1-phosphatidyl-1D-myo-inositol 3,5-bisphosphate (1-16:0, 2-18:1) [cell envelope]

6. 1-phosphatidyl-1D-myo-inositol 3,5-bisphosphate (1-16:1, 2-18:1) transport, vacuolar membrane-cell envelope (r_3954)
   1-phosphatidyl-1D-myo-inositol 3,5-bisphosphate (1-16:1, 2-18:1) [vacuolar membrane] <-> 1-phosphatidyl-1D-myo-inositol 3,5-bisphosphate (1-16:1, 2-18:1) [cell envelope]

7. 1-phosphatidyl-1D-myo-inositol 3,5-bisphosphate (1-18:0, 2-18:1) transport, vacuolar membrane-cell envelope (r_3955)
   1-phosphatidyl-1D-myo-inositol 3,5-bisphosphate (1-18:0, 2-18:1) [vacuolar membrane] <-> 1-phosphatidyl-1D-myo-inositol 3,5-bisphosphate (1-18:0, 2-18:1) [cell envelope]

8. 1-phosphatidyl-1D-myo-inositol 3,5-bisphosphate (1-18:1, 2-18:1) transport, vacuolar membrane-cell envelope (r_3956)
   1-phosphatidyl-1D-myo-inositol 3,5-bisphosphate (1-18:1, 2-18:1) [vacuolar membrane] <-> 1-phosphatidyl-1D-myo-inositol 3,5-bisphosphate (1-18:1, 2-18:1) [cell envelope]